Anaplasma marginale str. St. Maries SEED model (ModelSEED/ProjectNotebooks): genome-scale metabolic model of Anaplasma marginale str. St. Maries
File Anaplasma marginale str. St. Maries.xml in the GitHub repository ModelSEED/ProjectNotebooks.

The model has 699 reactions, 730 metabolites and 343 genes. Metabolites by compartment: cytosol 663, extracellular 67.

Subsystems (reactions, genes):
- Reactions with no subsystem: 434, 209
- Exchange and demand reactions: 34, 0
- Fatty Acid Biosynthesis FASII: 33, 10
- pyrimidine conversions: 14, 7
- TCA Cycle: 13, 14
- De Novo Purine Biosynthesis: 11, 12
- Folate Biosynthesis: 10, 7
- Coenzyme A Biosynthesis: 9, 8
- Riboflavin, FMN and FAD metabolism: 8, 6
- Heme and Siroheme Biosynthesis: 8, 7
- Mevalonate Branch of Isoprenoid Biosynthesis: 8, 6
- Ubiquinone Biosynthesis: 7, 9
- Purine conversions: 7, 6
- Thiamin biosynthesis: 6, 5
- NAD and NADP cofactor biosynthesis global: 6, 5
- Glycolysis and Gluconeogenesis: 5, 5
- Lysine Biosynthesis DAP Pathway: 5, 5
- Pentose phosphate pathway: 4, 3
- Pterin biosynthesis: 4, 1
- Pyridoxin (Vitamin B6) Biosynthesis: 4, 3
- Branched-Chain Amino Acid Biosynthesis: 4, 1
- Glutamine, Glutamate, Aspartate and Asparagine Biosynthesis: 4, 6
- Biotin biosynthesis: 3, 3
- Sialic Acid Metabolism: 3, 2
- Glycerol and Glycerol-3-phosphate Uptake and Utilization: 3, 2
- Pyruvate metabolism II: acetyl-CoA, acetogenesis from pyruvate: 3, 3
- Isoprenoid Biosynthesis: 3, 2
- Arginine Biosynthesis: 3, 3
- MLST: 3, 2
- Proline, 4-hydroxyproline uptake and utilization: 3, 2
- Inositol catabolism: 2, 1
- Isoleucine degradation: 2, 1
- Threonine and Homoserine Biosynthesis: 2, 2
- Formaldehyde assimilation: Ribulose monophosphate pathway: 2, 2
- Carotenoids: 2, 2
- Valine degradation: 2, 1
- Pyruvate metabolism I: anaplerotic reactions, PEP: 2, 2
- Methionine Biosynthesis: 2, 2
- Protection from Reactive Oxygen Species: 1, 1
- Acetyl-CoA fermentation to Butyrate: 1, 1
- Common Pathway For Synthesis of Aromatic Compounds (DAHP synthase to chorismate): 1, 1
- One-carbon metabolism by tetrahydropterines: 1, 1
- Threonine degradation: 1, 1
- Glycine cleavage system: 1, 1
- Methicillin resistance in Staphylococci: 1, 1
- Glutathione synthesis: 1, 1
- D-ribose utilization: 1, 1
- Arginine and Ornithine Degradation: 1, 2
- Nudix proteins (nucleoside triphosphate hydrolases): 1, 1
- Calvin-Benson cycle: 1, 1
- Serine-glyoxylate cycle: 1, 1
- Butanol Biosynthesis: 1, 1
- Menaquinone and Phylloquinone Biosynthesis: 1, 1
- tRNA processing: 1, 4
- Glu-tRNA(Gln) transamidation: 1, 1
- Terminal cytochrome C oxidases: 1, 3
- Protocatechuate branch of beta-ketoadipate pathway: 1, 1
- Di-Inositol-Phosphate biosynthesis: 1, 1
- tRNA modification Archaea Henri: 1, 1

Biomass reaction Biomass: 40 H2O + 40 ATP + 3.97519e-06 NAD + 3.55139e-06 NADP + 3.44448e-06 CoA + 1.49522e-05 PPi + 3.36089e-06 FAD + 1.06975e-05 Pyridoxal phosphate + 6.59544e-06 S-Adenosyl-L-methionine + 7.60572e-06 AMP + 4.28596e-06 Heme + 4.78469e-05 Mn2+ + 5.9673e-06 GDP + 4.04858e-05 Zn2+ + 5.06073e-06 GTP + 8.59993e-06 GSH + 8.17261e-06 CMP + 2.74123e-05 Sulfate + 5.48246e-06 CTP + 6.22123e-06 TPP + 4.17711e-05 Cu2+ + 6.57895e-05 Ca2+ + 5.94036e-06 Tetrahydrofolate + 6.56254e-06 CDP + 7.5188e-05 Cl- + 7.26956e-06 GMP + 4.4603e-05 Co2+ + 5.58722e-06 10-Formyltetrahydrofolate + 6.74764e-05 K+ + 6.99888e-06 Riboflavin + 0.000109649 Mg + 5.75838e-06 5-Methyltetrahydrofolate + 6.76407e-05 Bactoprenyl diphosphate + 4.69925e-05 Fe2+ + 4.69925e-05 fe3 + 0.025 DNA + 0.05 mRNA + 0.5 Protein + 7.37137e-06 ACP + 1.49844e-05 core oligosaccharide lipid A + 1.67336e-05 phosphatidylethanolamine dioctadecanoyl + 1.60875e-05 Phosphatidylglycerol dioctadecanoyl + 3.62476e-06 Ubiquinone-8 + 3.15338e-05 Peptidoglycan polymer (n subunits) + 1.73853e-05 Diisoheptadecanoylphosphatidylethanolamine + 1.73853e-05 Dianteisoheptadecanoylphosphatidylethanolamine + 1.66889e-05 Diisoheptadecanoylphosphatidylglycerol + 1.66889e-05 Dianteisoheptadecanoylphosphatidylglycerol => 40 ADP + 40 Phosphate + 40 H+ + Biomass + 7.37137e-06 apo-ACP + 3.15338e-05 Peptidoglycan polymer (n-1 subunits)